682147.3 (emmamglass/bacterialvaginosis_interactions): Cysteine and methionine metabolism
Organism: Gardnerella vaginalis AMD
20 reactions and 20 genes.
The model file names no subsystems; reactions are grouped by the subsystem or pathway that their identifiers have in BiGG, VMH, KEGG or MetaCyc, so a group may be only a fragment of its pathway.
Gene identifiers with a prefix, such as mpl:Mpal_1220, appear to be sequence matches in KEGG and can belong to other species.

reaction | equation | compartment | EC | gene rule | PMID
Serine Acetyltransferase | Acetyl-CoA + L-Serine <=> CoA + O-Acetyl-L-serine | cytosol | 2.3.1.30 | mpl:Mpal_1220 or gvh:HMPREF9231_0552 | -
Cysteine Synthase | H2S + O-Acetyl-L-serine => Acetate + L-Cysteine | cytosol | 2.5.1.47, 2.5.1.65 | pfla:Pflav_073950 or gvg:HMPREF0421_21031 | -
CGT | Mercaptopyruvate + L-Glutamate <=> 2-Oxoglutarate + L-Cysteine | cytosol | 2.6.1.1, 2.6.1.3 | svc:STVA_30000 or gva:HMPREF0424_1220 or mtw:CQW49_01260 | -
L-Cysteate:2-oxoglutarate aminotransferase | L-Cysteate + 2-Oxoglutarate <=> 3-Sulfopyruvate + L-Glutamate | cytosol | 2.6.1.1 | svc:STVA_30000 or gva:HMPREF0424_1220 or mtw:CQW49_01260 | -
3-Sulfino-L-Alanine:2-Oxoglutarate Aminotransferase | 3-Sulfinoalanine + 2-Oxoglutarate <=> 3-Sulfinopyruvate + L-Glutamate | cytosol | 2.6.1.1 | svc:STVA_30000 or gva:HMPREF0424_1220 or mtw:CQW49_01260 | -
(R)-2-hydroxyacid:NAD+ oxidoreductase | (2R)-3-Sulfolactate + NAD <=> NADH + H+ + 3-Sulfopyruvate | cytosol | 1.1.1.272, 1.1.1.337 | gva:HMPREF0424_0584 | -
3-Mercaptolactate:NAD+ oxidoreductase | 3-Mercaptolactate + NAD <=> NADH + H+ + Mercaptopyruvate | cytosol | 1.1.1.27 | gva:HMPREF0424_0663 | -
L-Serine hydro-lyase (deaminating) | L-Serine <=> Dehydroalanine + H2O | cytosol | 4.3.1.17 | gva:HMPREF0424_0569 | -
Homoserine O-Succinyltransferase | Succinyl-CoA + L-Homoserine => O-Succinyl-L-homoserine + CoA | cytosol | 2.3.1.46 | gva:HMPREF0424_0141 | -
Acetyl-CoA:L-homoserine O-acetyltransferase | Acetyl-CoA + L-Homoserine => CoA + O-Acetyl-L-homoserine | cytosol | 2.3.1.31 | gva:HMPREF0424_0141 | -
O-Acetyl-L-Homoserine:Hydrogen Sulfide S-(3-Amino-3-Carboxypropyl)Transferase | H2S + O-Acetyl-L-homoserine => Homocysteine + Acetate | cytosol | 2.5.1.49, 4.2.99.10 | gva:HMPREF0424_0640 | -
5-Methyltetrahydrofolate:L-homocysteine S-methyltransferase | Homocysteine + 5-Methyltetrahydrofolate <=> L-Methionine + Tetrahydrofolate | cytosol | 2.1.1.13 | daa:AKL17_2636 | -
Methionine Adenosyltransferase | L-Methionine + H2O + ATP => Phosphate + PPi + S-Adenosyl-L-methionine + H+ | cytosol | 2.5.1.6 | geq:CG018_04705 or gva:HMPREF0424_0913 | -
DNA (cytosine-5-)-methyltransferase | DNA cytosine + S-Adenosyl-L-methionine <=> DNA 5-methylcytosine + S-Adenosyl-homocysteine + H+ | cytosol | 2.1.1.37 | ank:AnaeK_3948 | -
S-Adenosyl-L-homocysteine homocysteinylribohydrolase | H2O + S-Adenosyl-homocysteine <=> S-Ribosylhomocysteine + Adenine | cytosol | 3.2.2.9 | gva:HMPREF0424_0220 | -
5'-methylthioadenosine nucleosidase | H2O + 5-Methylthioadenosine <=> 5-Methylthio-D-ribose + Adenine | cytosol | 3.2.2.16, 3.2.2.9 | gva:HMPREF0424_0220 | -
S-(5-deoxy-D-ribos-5-yl)-L-homocysteine homocysteine-lyase[(4S)-4,5-dihydroxypentan-2,3-dione-forming] | S-Ribosylhomocysteine => N-(3-Oxododecanoyl)homoserine lactone + Homocysteine | cytosol | 4.4.1.21 | gva:HMPREF0424_1054 | -
5-Methyltetrahydropteroyltriglutamate---Homocysteine S-Methyltransferase | Homocysteine + 5-Methyltetrahydropteroyltri-L-glutamate => L-Methionine + Tetrahydropteroyltri-L-glutamate | cytosol | 2.1.1.14 | gva:HMPREF0424_0934 | -
Putrescine Aminopropyltransferase | Putrescine + S-Adenosylmethioninamine <=> 5-Methylthioadenosine + Spermidine + H+ | cytosol | 2.5.1.16 | dat:HRM2_06250 | -
S-Adenosylmethioninamine:Spermidine 3-Aminopropyltransferase | Spermine + H+ + 5-Methylthioadenosine <=> Spermidine + S-Adenosylmethioninamine | cytosol | 2.5.1.16, 2.5.1.22 | dat:HRM2_06250 | -

Genes: gva:HMPREF0424_0640, dat:HRM2_06250, svc:STVA_30000, gva:HMPREF0424_1220, mtw:CQW49_01260, geq:CG018_04705, gva:HMPREF0424_0913, mpl:Mpal_1220, gvh:HMPREF9231_0552, pfla:Pflav_073950, gvg:HMPREF0421_21031, gva:HMPREF0424_0220, daa:AKL17_2636, gva:HMPREF0424_0663, gva:HMPREF0424_0584, gva:HMPREF0424_1054, gva:HMPREF0424_0934, ank:AnaeK_3948, gva:HMPREF0424_0569, gva:HMPREF0424_0141